Glycerophospholipid metabolism in Clostridium clostridioforme 90A4 (part 1 of 2)
Subsystem of AGORA2 Clostridium clostridioforme 90A4, a genome-scale metabolic model of Clostridium clostridioforme 90A4, version 2.01. It holds 179 reactions and 67 genes.

1. CDPcholine:1-alkenyl-2-acylglycerol cholinephosphotransferase
   1-Alkenyl-2-acylglycerol + CDPcholine <-> Choline plasmalogen + CMP + proton  (cytosol)
   Genes: WP_002583731.1

2. 14-methyl-hexa-decanoyl-ACP[acyl-carrier-protein] transferase, EC 2.3.1.180
   14-methyl-hexa-decanoyl-ACP + Coenzyme A <-> acyl carrier protein + fa12coa,Anteiso-C17:0 CoA Anteisoheptadecanoyl-CoA  (cytosol)
   Genes: HMPREF1081_RS05455 or WP_002584548.1

3. 2-methylbutanoyl-CoA[acyl-carrier-protein] transferase, EC 2.3.1.180
   2-methylbutanoyl-CoA(4-) + acyl carrier protein <-> 2-methylbutanoyl-ACP,2-methylbutyryl-ACP + Coenzyme A  (cytosol)
   Genes: HMPREF1081_RS05455 or WP_002584548.1

4. 12-methyl-tetra-decanoyl-ACP[acyl-carrier-protein] transferase, EC 2.3.1.180
   12-methyl-tetra-decanoyl-ACP + Coenzyme A <-> acyl carrier protein + fa4coa,Anteiso-C15:0 CoA Anteisopentadecanoyl-CoA  (cytosol)
   Genes: HMPREF1081_RS05455 or WP_002584548.1

5. 2-methylpropionyl-CoA[acyl-carrier-protein] transferase, EC 2.3.1.180
   acyl carrier protein + isobutyryl-CoA(4-) <-> 2-methylpropionyl-ACP,isobutyryl-ACP + Coenzyme A  (cytosol)
   Genes: HMPREF1081_RS05455 or WP_002584548.1

6. 14-methyl-pentadecanoyl-ACP[acyl-carrier-protein] transferase, EC 2.3.1.180
   14-methyl-pentadecanoyl-ACP + Coenzyme A <-> acyl carrier protein + fa6coa,Iso-C16:0 CoA Isohexadecanoyl-CoA  (cytosol)
   Genes: WP_002584548.1 or HMPREF1081_RS05455

7. 15-methyl-hexa-decanoyl-ACP[acyl-carrier-protein] transferase, EC 2.3.1.180
   15-methyl-hexa-decanoyl-ACP + Coenzyme A <-> acyl carrier protein + fa11coa, Iso-C17:0 CoA Isoheptadecanoyl-CoA  (cytosol)
   Genes: WP_002584548.1 or HMPREF1081_RS05455

8. 13-methyl-tetra-decanoyl-ACP[acyl-carrier-protein] transferase, EC 2.3.1.180
   13-methyl-tetra-decanoyl-ACP + Coenzyme A <-> acyl carrier protein + fa3coa,Iso-C15:0 CoA Isopentadecanoyl-CoA  (cytosol)
   Genes: HMPREF1081_RS05455 or WP_002584548.1

9. 12-methyl-tridecanoyl-ACP[acyl-carrier-protein] transferase, EC 2.3.1.180
   12-methyl-tridecanoyl-ACP + Coenzyme A <-> acyl carrier protein + fa1coa,Iso-C14:0 CoA Isotetradecanoyl-CoA  (cytosol)
   Genes: WP_002584548.1 or HMPREF1081_RS05455

10. 3-methylbutanoyl-CoA[acyl-carrier-protein] transferase, EC 2.3.1.180
   acyl carrier protein + Isovaleryl-CoA <-> 3-methylbutanoyl-ACP,isovaleryl-ACP + Coenzyme A  (cytosol)
   Genes: HMPREF1081_RS05455 or WP_002584548.1

11. hexadecanoyl-ACP[acyl-carrier-protein] transferase, EC 2.3.1.180
   Coenzyme A + Palmitoyl-ACP (n-C16:0ACP) <-> acyl carrier protein + Palmitoyl-CoA (n-C16:0CoA)  (cytosol)
   Genes: HMPREF1081_RS05455 or WP_002584548.1

12. stearyl-ACP[acyl-carrier-protein] transferase, EC 2.3.1.180
   Coenzyme A + Octadecanoyl-ACP (n-C18:0ACP) <-> acyl carrier protein + Stearoyl-CoA (n-C18:0CoA)  (cytosol)
   Genes: HMPREF1081_RS05455 or WP_002584548.1

13. tetradecanoyl-ACP[acyl-carrier-protein] transferase, EC 2.3.1.180
   Coenzyme A + Myristoyl-ACP (n-C14:0ACP) <-> acyl carrier protein + Tetradecanoyl-CoA (n-C14:0CoA)  (cytosol)
   Genes: WP_002584548.1 or HMPREF1081_RS05455

14. myristoyl-1-acylglycerol-3-phosphate O-acyltransferase, EC 2.3.1.51
   1-tetradecanoyl-sn-glycerol 3-phosphate + Tetradecanoyl-CoA (n-C14:0CoA) -> Coenzyme A + 1,2-ditetradecanoyl-sn-glycerol 3-phosphate  (cytosol)
   Genes: HMPREF1081_RS08940 or WP_002586827.1 or HMPREF1081_RS23065 or WP_002585011.1

15. CDP-diacylglycerol synthetase (n-C14:0), EC 2.7.7.41
   CTP + proton + 1,2-ditetradecanoyl-sn-glycerol 3-phosphate -> CDP-1,2-ditetradecanoylglycerol + Diphosphate  (cytosol)
   Genes: HMPREF1081_RS04405 or WP_002583365.1

16. Phosphatidylglycerol synthase (n-C14:0), EC 2.7.8.5
   CDP-1,2-ditetradecanoylglycerol + Glycerol 3-phosphate -> CMP + proton + Phosphatidylglycerophosphate (ditetradecanoyl, n-C14:0)  (cytosol)
   Genes: HMPREF1081_RS27675 or WP_002585865.1 or WP_002583580.1 or HMPREF1081_RS01825

17. Phosphatidylserine syntase (n-C14:0), EC 2.7.8.8
   CDP-1,2-ditetradecanoylglycerol + L-serine -> CMP + proton + phosphatidylserine (ditetradecanoyl, n-C14:0)  (cytosol)
   Genes: HMPREF1081_RS20250 or WP_038259202.1

18. Phosphatidylserine decarboxylase (n-C14:0), EC 4.1.1.65
   proton + phosphatidylserine (ditetradecanoyl, n-C14:0) -> Carbon dioxide + phosphatidylethanolamine (ditetradecanoyl, n-C14:0)  (cytosol)
   Genes: WP_002586233.1 or HMPREF1081_RS20245

19. stearoyl-1-acylglycerol-3-phosphate O-acyltransferase, EC 2.3.1.51
   1-octadecanoyl-sn-glycerol 3-phosphate + Stearoyl-CoA (n-C18:0CoA) -> Coenzyme A + 1,2-dioctadecanoyl-sn-glycerol 3-phosphate  (cytosol)
   Genes: HMPREF1081_RS08940 or HMPREF1081_RS23065 or WP_002586827.1 or WP_002585011.1

20. CDP-diacylglycerol synthetase (n-C18:0), EC 2.7.7.41
   CTP + proton + 1,2-dioctadecanoyl-sn-glycerol 3-phosphate -> CDP-1,2-dioctadecanoylglycerol + Diphosphate  (cytosol)
   Genes: WP_002583365.1 or HMPREF1081_RS04405

21. Phosphatidylglycerol synthase (n-C18:0), EC 2.7.8.5
   CDP-1,2-dioctadecanoylglycerol + Glycerol 3-phosphate -> CMP + proton + Phosphatidylglycerophosphate (dioctadecanoyl, n-C18:0)  (cytosol)
   Genes: HMPREF1081_RS01825 or WP_002583580.1 or WP_002585865.1 or HMPREF1081_RS27675

22. phosphatidylglycerol phosphate phosphatase (n-C18:0), EC 3.1.3.27
   Water + Phosphatidylglycerophosphate (dioctadecanoyl, n-C18:0) -> Phosphatidylglycerol (dioctadecanoyl, n-C18:0) + hydrogenphosphate  (cytosol)

23. stearoyl-cardiolipin synthase, EC 2.7.8.-
   2 Phosphatidylglycerol (dioctadecanoyl, n-C18:0) <-> cardiolipin (tetraoctadecanoyl, n-C18:0) + Glycerol  (cytosol)
   Genes: HMPREF1081_RS13855 or HMPREF1081_RS23055

24. myristoyl-cardiolipin synthase, EC 2.7.8.-
   2 Phosphatidylglycerol (ditetradecanoyl, n-C14:0) <-> cardiolipin (tetratetradecanoyl, n-C14:0) + Glycerol  (cytosol)
   Genes: HMPREF1081_RS13855 or HMPREF1081_RS23055

25. palmitoyl-cardiolipin synthase, EC 2.7.8.-
   2 Phosphatidylglycerol (dihexadecanoyl, n-C16:0) <-> cardiolipin (tetrahexadecanoyl, n-C16:0) + Glycerol  (cytosol)
   Genes: HMPREF1081_RS13855 or HMPREF1081_RS23055

26. anteisopentadecanoyl-cardiolipin synthase, EC 2.7.8.-
   2 Phosphatidylglycerol (12-methyl-tetradecanoyl, anteiso-C15) <-> cardiolipin (12-methyl-tetradecanoyl, anteiso-C15) + Glycerol  (cytosol)
   Genes: HMPREF1081_RS13855 or HMPREF1081_RS23055

27. anteisoheptadecanoyl-cardiolipin synthase, EC 2.7.8.-
   2 Phosphatidylglycerol (14-methyl-hexadecanoyl, anteiso-C17) <-> cardiolipin (14-methyl-hexadecanoyl, anteiso-C17) + Glycerol  (cytosol)
   Genes: HMPREF1081_RS13855 or HMPREF1081_RS23055

28. isotetradecanoyl-cardiolipin synthase, EC 2.7.8.-
   2 Phosphatidylglycerol (12-methyltridecanoyl, iso-C14) <-> cardiolipin (12-methyl-tridecanoyl, iso-C14) + Glycerol  (cytosol)
   Genes: HMPREF1081_RS23055 or HMPREF1081_RS13855

29. isopentadecanoyl-cardiolipin synthase, EC 2.7.8.-
   2 Phosphatidylglycerol (13-methyltetradecanoyl, iso-C15) <-> cardiolipin (13-methyl-tetradecanoyl, iso-C15) + Glycerol  (cytosol)
   Genes: HMPREF1081_RS23055 or HMPREF1081_RS13855

30. isohexadecanoyl-cardiolipin synthase, EC 2.7.8.-
   2 Phosphatidylglycerol (14-methylpentadecanoyl, iso-C16) <-> cardiolipin (14-methyl-pentadecanoyl, iso-C16) + Glycerol  (cytosol)
   Genes: HMPREF1081_RS13855 or HMPREF1081_RS23055

31. isoheptadecanoyl-cardiolipin synthase, EC 2.7.8.-
   2 Phosphatidylglycerol (15-methyl-hexadecanoyl, iso-C17) <-> cardiolipin (15-methyl-hexadecanoyl, iso-C17) + Glycerol  (cytosol)
   Genes: HMPREF1081_RS23055 or HMPREF1081_RS13855

32. Glycerol dehydrogenase, EC 1.1.1.6
   Glycerol + Nicotinamide adenine dinucleotide -> glycerone + proton + Nicotinamide adenine dinucleotide - reduced  (cytosol)
   Genes: (HMPREF1081_RS22355 or HMPREF1081_RS08335) or (HMPREF1081_RS08335 or HMPREF1081_RS22355)

33. dihydroxyacetone kinase, EC 2.7.1.29
   ATP + glycerone -> ADP + Dihydroxyacetone phosphate + proton  (cytosol)
   Genes: HMPREF1081_RS16175 or HMPREF1081_RS16180 or (HMPREF1081_RS06295 or HMPREF1081_RS07155)

34. Glycerol-3-Phosphate Dehydrogenase (NAD), EC 1.1.1.94
   Glycerol 3-phosphate + Nicotinamide adenine dinucleotide <-> Dihydroxyacetone phosphate + proton + Nicotinamide adenine dinucleotide - reduced  (cytosol)
   Genes: HMPREF1081_RS01730 or HMPREF1081_RS01730

35. Acyl-CoA:glycerone-phosphate O-acyltransferase
   Acyl coenzyme A + Dihydroxyacetone phosphate <-> 1-acylglycerone 3-phosphate(2-) + Coenzyme A + proton  (cytosol)
   Genes: HMPREF1081_RS10085 or WP_002583970.1

36. Glycerol Kinase, EC 2.7.1.30
   ATP + Glycerol -> ADP + Glycerol 3-phosphate + proton  (cytosol)
   Genes: HMPREF1081_RS20510 or HMPREF1081_RS12570 or WP_002585172.1

37. glycerol-3-phosphate acyltransferase (C12:0), EC 2.3.1.15
   Dodecanoyl-ACP (n-C12:0ACP) + Glycerol 3-phosphate -> 1-acyl-sn-glycerol 3-phosphate(2-) + acyl carrier protein  (cytosol)
   Genes: HMPREF1081_RS09400 and HMPREF1081_RS01725

38. 1-tetradecanoyl-sn-glycerol 3-phosphate O-acyltransferase (n-C12:0), EC 2.3.1.51
   1-acyl-sn-glycerol 3-phosphate(2-) + Dodecanoyl-ACP (n-C12:0ACP) -> acyl carrier protein + 1,2-didodecanoyl-sn-glycerol 3-phosphate  (cytosol)
   Genes: HMPREF1081_RS08940 or WP_002585011.1 or HMPREF1081_RS23065 or WP_002586827.1

39. CDP-diacylglycerol synthetase (n-C12:0), EC 2.7.7.41
   CTP + proton + 1,2-didodecanoyl-sn-glycerol 3-phosphate -> CDP-1,2-didodecanoylglycerol + Diphosphate  (cytosol)
   Genes: HMPREF1081_RS04405 or WP_002583365.1

40. Phosphatidylglycerol synthase (n-C12:0), EC 2.7.8.5
   CDP-1,2-didodecanoylglycerol + Glycerol 3-phosphate -> CMP + proton + Phosphatidylglycerophosphate (didodecanoyl, n-C12:0)  (cytosol)
   Genes: HMPREF1081_RS27675 or WP_002585865.1 or WP_002583580.1 or HMPREF1081_RS01825

41. Phosphatidylserine syntase (n-C12:0), EC 2.7.8.8
   CDP-1,2-didodecanoylglycerol + L-serine -> CMP + proton + phosphatidylserine (didodecanoyl, n-C12:0)  (cytosol)
   Genes: WP_038259202.1 or HMPREF1081_RS20250

42. Phosphatidylserine decarboxylase (n-C12:0), EC 4.1.1.65
   proton + phosphatidylserine (didodecanoyl, n-C12:0) -> Carbon dioxide + phosphatidylethanolamine (didodecanoyl, n-C12:0)  (cytosol)
   Genes: HMPREF1081_RS20245 or WP_002586233.1

43. Lysophospholipase L1 (2-acylglycerophosphotidate, n-C12:0), EC 3.1.1.5
   1-acyl-sn-glycerol 3-phosphate(2-) + Water -> laurate + Glycerol 3-phosphate + proton  (cytosol)
   Genes: HMPREF1081_RS02520

44. glycerol-3-phosphate acyltransferase (C14:0), EC 2.3.1.15
   Glycerol 3-phosphate + Myristoyl-ACP (n-C14:0ACP) -> 1-tetradecanoyl-sn-glycerol 3-phosphate + acyl carrier protein  (cytosol)
   Genes: HMPREF1081_RS01725 and HMPREF1081_RS09400

45. 1-tetradecanoyl-sn-glycerol 3-phosphate O-acyltransferase (n-C14:0), EC 2.3.1.51
   1-tetradecanoyl-sn-glycerol 3-phosphate + Myristoyl-ACP (n-C14:0ACP) -> acyl carrier protein + 1,2-ditetradecanoyl-sn-glycerol 3-phosphate  (cytosol)
   Genes: HMPREF1081_RS08940 or HMPREF1081_RS23065 or WP_002586827.1 or WP_002585011.1

46. Lysophospholipase L1 (2-acylglycerophosphotidate, n-C14:0), EC 3.1.1.5
   1-tetradecanoyl-sn-glycerol 3-phosphate + Water -> Glycerol 3-phosphate + proton + tetradecanoate (n-C14:0)  (cytosol)
   Genes: HMPREF1081_RS02520

47. glycerol-3-phosphate acyltransferase (C14:1), EC 2.3.1.15
   Glycerol 3-phosphate + cis-tetradec-7-enoyl-[acyl-carrier protein] (n-C14:1) -> 1-tetradec-7-enoyl-sn-glycerol 3-phosphate + acyl carrier protein  (cytosol)
   Genes: HMPREF1081_RS01725 and HMPREF1081_RS09400

48. 1-tetradec-7-enoyl-sn-glycerol 3-phosphate O-acyltransferase (n-C14:1), EC 2.3.1.51
   1-tetradec-7-enoyl-sn-glycerol 3-phosphate + cis-tetradec-7-enoyl-[acyl-carrier protein] (n-C14:1) -> acyl carrier protein + 1,2-ditetradec-7-enoyl-sn-glycerol 3-phosphate  (cytosol)
   Genes: HMPREF1081_RS08940 or WP_002585011.1 or HMPREF1081_RS23065 or WP_002586827.1

49. CDP-diacylglycerol synthetase (n-C14:1), EC 2.7.7.41
   CTP + proton + 1,2-ditetradec-7-enoyl-sn-glycerol 3-phosphate -> CDP-1,2-ditetradec-7-enoylglycerol + Diphosphate  (cytosol)
   Genes: WP_002583365.1 or HMPREF1081_RS04405

50. Phosphatidylglycerol synthase (n-C14:1), EC 2.7.8.5
   CDP-1,2-ditetradec-7-enoylglycerol + Glycerol 3-phosphate -> CMP + proton + Phosphatidylglycerophosphate (ditetradec-7-enoyl, n-C14:1)  (cytosol)
   Genes: HMPREF1081_RS01825 or WP_002583580.1 or WP_002585865.1 or HMPREF1081_RS27675

51. Phosphatidylserine syntase (n-C14:1), EC 2.7.8.8
   CDP-1,2-ditetradec-7-enoylglycerol + L-serine -> CMP + proton + phosphatidylserine (ditetradec-7-enoyl, n-C14:1)  (cytosol)
   Genes: WP_038259202.1 or HMPREF1081_RS20250

52. Phosphatidylserine decarboxylase (n-C14:1), EC 4.1.1.65
   proton + phosphatidylserine (ditetradec-7-enoyl, n-C14:1) -> Carbon dioxide + phosphatidylethanolamine (ditetradec-7-enoyl, n-C14:1)  (cytosol)
   Genes: HMPREF1081_RS20245 or WP_002586233.1

53. Lysophospholipase L1 (2-acylglycerophosphotidate, n-C14:1), EC 3.1.1.5
   1-tetradec-7-enoyl-sn-glycerol 3-phosphate + Water -> Glycerol 3-phosphate + proton + tetradecenoate (n-C14:1)  (cytosol)
   Genes: HMPREF1081_RS02520

54. glycerol-3-phosphate acyltransferase (C16:0), EC 2.3.1.15
   Glycerol 3-phosphate + Palmitoyl-ACP (n-C16:0ACP) -> 1-hexadecanoyl-sn-glycerol 3-phosphate + acyl carrier protein  (cytosol)
   Genes: HMPREF1081_RS09400 and HMPREF1081_RS01725

55. palmitoyl-1-acylglycerol-3-phosphate O-acyltransferase, EC 2.3.1.51
   1-hexadecanoyl-sn-glycerol 3-phosphate + Palmitoyl-CoA (n-C16:0CoA) -> Coenzyme A + 1,2-dihexadecanoyl-sn-glycerol 3-phosphate  (cytosol)
   Genes: HMPREF1081_RS08940 or WP_002585011.1 or HMPREF1081_RS23065 or WP_002586827.1

56. CDP-diacylglycerol synthetase (n-C16:0), EC 2.7.7.41
   CTP + proton + 1,2-dihexadecanoyl-sn-glycerol 3-phosphate -> CDP-1,2-dihexadecanoylglycerol + Diphosphate  (cytosol)
   Genes: WP_002583365.1 or HMPREF1081_RS04405

57. Phosphatidylglycerol synthase (n-C16:0), EC 2.7.8.5
   CDP-1,2-dihexadecanoylglycerol + Glycerol 3-phosphate -> CMP + proton + Phosphatidylglycerophosphate (dihexadecanoyl, n-C16:0)  (cytosol)
   Genes: WP_002583580.1 or HMPREF1081_RS27675 or WP_002585865.1 or HMPREF1081_RS01825

58. Phosphatidylserine syntase (n-C16:0), EC 2.7.8.8
   CDP-1,2-dihexadecanoylglycerol + L-serine -> CMP + proton + phosphatidylserine (dihexadecanoyl, n-C16:0)  (cytosol)
   Genes: WP_038259202.1 or HMPREF1081_RS20250

59. Phosphatidylserine decarboxylase (n-C16:0), EC 4.1.1.65
   proton + phosphatidylserine (dihexadecanoyl, n-C16:0) -> Carbon dioxide + phosphatidylethanolamine (dihexadecanoyl, n-C16:0)  (cytosol)
   Genes: HMPREF1081_RS20245 or WP_002586233.1

60. 1-hexadecanoyl-sn-glycerol 3-phosphate O-acyltransferase (n-C16:0), EC 2.3.1.51
   1-hexadecanoyl-sn-glycerol 3-phosphate + Palmitoyl-ACP (n-C16:0ACP) -> acyl carrier protein + 1,2-dihexadecanoyl-sn-glycerol 3-phosphate  (cytosol)
   Genes: HMPREF1081_RS08940 or WP_002585011.1 or WP_002586827.1 or HMPREF1081_RS23065

61. Lysophospholipase L1 (2-acylglycerophosphotidate, n-C16:0), EC 3.1.1.5
   1-hexadecanoyl-sn-glycerol 3-phosphate + Water -> Glycerol 3-phosphate + proton + Hexadecanoate (n-C16:0)  (cytosol)
   Genes: HMPREF1081_RS02520

62. glycerol-3-phosphate acyltransferase (C16:1), EC 2.3.1.15
   Glycerol 3-phosphate + cis-hexadec-9-enoyl-[acyl-carrier protein] (n-C16:1) -> 1-hexadec-9-enoyl-sn-glycerol 3-phosphate + acyl carrier protein  (cytosol)
   Genes: HMPREF1081_RS01725 and HMPREF1081_RS09400

63. 1-hexadec-7-enoyl-sn-glycerol 3-phosphate O-acyltransferase (n-C16:1), EC 2.3.1.51
   1-hexadec-9-enoyl-sn-glycerol 3-phosphate + cis-hexadec-9-enoyl-[acyl-carrier protein] (n-C16:1) -> acyl carrier protein + 1,2-dihexadec-9-enoyl-sn-glycerol 3-phosphate  (cytosol)
   Genes: WP_002585011.1 or HMPREF1081_RS23065 or WP_002586827.1 or HMPREF1081_RS08940

64. CDP-diacylglycerol synthetase (n-C16:1), EC 2.7.7.41
   CTP + proton + 1,2-dihexadec-9-enoyl-sn-glycerol 3-phosphate -> CDP-1,2-dihexadec-9-enoylglycerol + Diphosphate  (cytosol)
   Genes: WP_002583365.1 or HMPREF1081_RS04405

65. Phosphatidylglycerol synthase (n-C16:1), EC 2.7.8.5
   CDP-1,2-dihexadec-9-enoylglycerol + Glycerol 3-phosphate -> CMP + proton + Phosphatidylglycerophosphate (dihexadec-9-enoyl, n-C16:1)  (cytosol)
   Genes: HMPREF1081_RS01825 or WP_002585865.1 or HMPREF1081_RS27675 or WP_002583580.1

66. Phosphatidylserine syntase (n-C16:1), EC 2.7.8.8
   CDP-1,2-dihexadec-9-enoylglycerol + L-serine -> CMP + proton + phosphatidylserine (dihexadec-9-enoyl, n-C16:1)  (cytosol)
   Genes: WP_038259202.1 or HMPREF1081_RS20250

67. Phosphatidylserine decarboxylase (n-C16:1), EC 4.1.1.65
   proton + phosphatidylserine (dihexadec-9-enoyl, n-C16:1) -> Carbon dioxide + phosphatidylethanolamine (dihexadec-9enoyl, n-C16:1)  (cytosol)
   Genes: WP_002586233.1 or HMPREF1081_RS20245

68. Lysophospholipase L1 (2-acylglycerophosphotidate, n-C16:1), EC 3.1.1.5
   1-hexadec-9-enoyl-sn-glycerol 3-phosphate + Water -> Glycerol 3-phosphate + proton + Hexadecenoate (n-C16:1)  (cytosol)
   Genes: HMPREF1081_RS02520

69. glycerol-3-phosphate acyltransferase (C18:0), EC 2.3.1.15
   Glycerol 3-phosphate + Octadecanoyl-ACP (n-C18:0ACP) -> 1-octadecanoyl-sn-glycerol 3-phosphate + acyl carrier protein  (cytosol)
   Genes: HMPREF1081_RS01725 and HMPREF1081_RS09400

70. 1-octadecanoyl-sn-glycerol 3-phosphate O-acyltransferase (n-C18:0), EC 2.3.1.51
   1-octadecanoyl-sn-glycerol 3-phosphate + Octadecanoyl-ACP (n-C18:0ACP) -> acyl carrier protein + 1,2-dioctadecanoyl-sn-glycerol 3-phosphate  (cytosol)
   Genes: HMPREF1081_RS08940 or WP_002586827.1 or HMPREF1081_RS23065 or WP_002585011.1

71. Lysophospholipase L1 (2-acylglycerophosphotidate, n-C18:0), EC 3.1.1.5
   1-octadecanoyl-sn-glycerol 3-phosphate + Water -> Glycerol 3-phosphate + proton + octadecanoate (n-C18:0)  (cytosol)
   Genes: HMPREF1081_RS02520

72. glycerol-3-phosphate acyltransferase (C18:1), EC 2.3.1.15
   Glycerol 3-phosphate + cis-octadec-11-enoyl-[acyl-carrier protein] (n-C18:1) -> 1-octadec-11-enoyl-sn-glycerol 3-phosphate + acyl carrier protein  (cytosol)
   Genes: HMPREF1081_RS09400 and HMPREF1081_RS01725

73. 1-octadec-7-enoyl-sn-glycerol 3-phosphate O-acyltransferase (n-C18:1), EC 2.3.1.51
   1-octadec-11-enoyl-sn-glycerol 3-phosphate + cis-octadec-11-enoyl-[acyl-carrier protein] (n-C18:1) -> acyl carrier protein + 1,2-dioctadec-11-enoyl-sn-glycerol 3-phosphate  (cytosol)
   Genes: HMPREF1081_RS23065 or WP_002586827.1 or WP_002585011.1 or HMPREF1081_RS08940

74. CDP-diacylglycerol synthetase (n-C18:1), EC 2.7.7.41
   CTP + proton + 1,2-dioctadec-11-enoyl-sn-glycerol 3-phosphate -> CDP-1,2-dioctadec-11-enoylglycerol + Diphosphate  (cytosol)
   Genes: WP_002583365.1 or HMPREF1081_RS04405

75. Phosphatidylglycerol synthase (n-C18:1), EC 2.7.8.5
   CDP-1,2-dioctadec-11-enoylglycerol + Glycerol 3-phosphate -> CMP + proton + Phosphatidylglycerophosphate (dioctadec-11-enoyl, n-C18:1)  (cytosol)
   Genes: HMPREF1081_RS01825 or WP_002585865.1 or HMPREF1081_RS27675 or WP_002583580.1

76. Phosphatidylserine syntase (n-C18:1), EC 2.7.8.8
   CDP-1,2-dioctadec-11-enoylglycerol + L-serine -> CMP + proton + phosphatidylserine (dioctadec-11-enoyl, n-C18:1)  (cytosol)
   Genes: WP_038259202.1 or HMPREF1081_RS20250

77. Phosphatidylserine decarboxylase (n-C18:1), EC 4.1.1.65
   proton + phosphatidylserine (dioctadec-11-enoyl, n-C18:1) -> Carbon dioxide + phosphatidylethanolamine (dioctadec-11-enoyl, n-C18:1)  (cytosol)
   Genes: HMPREF1081_RS20245 or WP_002586233.1

78. Lysophospholipase L1 (2-acylglycerophosphotidate, n-C18:1), EC 3.1.1.5
   1-octadec-11-enoyl-sn-glycerol 3-phosphate + Water -> Glycerol 3-phosphate + proton + octadecenoate (n-C18:1)  (cytosol)
   Genes: HMPREF1081_RS02520

79. anteisopentadecanoyl-glycerol-3-phosphate O-acyltransferase, EC 2.3.1.15
   fa4coa,Anteiso-C15:0 CoA Anteisopentadecanoyl-CoA + Glycerol 3-phosphate + proton -> 1-anteisopentadecanoyl-sn-glycerol 3-phosphate (12-methyl-tetradecanoyl, anteiso-C15) + Coenzyme A  (cytosol)
   Genes: HMPREF1081_RS01725 and HMPREF1081_RS09400

80. anteisopentadecanoyl-1-acylglycerol-3-phosphate O-acyltransferase, EC 2.3.1.51
   1-anteisopentadecanoyl-sn-glycerol 3-phosphate (12-methyl-tetradecanoyl, anteiso-C15) + fa4coa,Anteiso-C15:0 CoA Anteisopentadecanoyl-CoA -> Coenzyme A + proton + 1,2-dianteisopentadecanoyl-sn-glycerol 3-phosphate (12-methyl-tetradecanoyl, anteiso-C15)  (cytosol)
   Genes: WP_002586827.1 or HMPREF1081_RS23065 or WP_002585011.1 or HMPREF1081_RS08940

81. anteisopentadecanoyl-phosphatidate cytidylyltransferase, EC 2.7.7.41
   CTP + proton + 1,2-dianteisopentadecanoyl-sn-glycerol 3-phosphate (12-methyl-tetradecanoyl, anteiso-C15) -> CDP-1,2-dianteisopentadecanoylglycerol (12-methyl-tetradecanoyl, anteiso-C15) + Diphosphate  (cytosol)
   Genes: HMPREF1081_RS04405 or WP_002583365.1

82. anteisopentadecanoyl-CDPdiacylglycerolsn-glycerol-3-phosphate 3-phosphatidyltransferase, EC 2.7.8.5
   CDP-1,2-dianteisopentadecanoylglycerol (12-methyl-tetradecanoyl, anteiso-C15) + Glycerol 3-phosphate -> CMP + proton + Phosphatidylglycerophosphate (12-methyl-tetradecanoyl, anteiso-C15)  (cytosol)
   Genes: WP_002583580.1 or HMPREF1081_RS27675 or WP_002585865.1 or HMPREF1081_RS01825

83. anteisopentadecanoyl-CDPdiacylglycerol-serine O-phosphatidyltransferase, EC 2.7.8.8
   CDP-1,2-dianteisopentadecanoylglycerol (12-methyl-tetradecanoyl, anteiso-C15) + L-serine -> CMP + proton + Phosphatidylserine (12-methyl-tetradecanoyl, anteiso-C15)  (cytosol)
   Genes: HMPREF1081_RS20250 or WP_038259202.1

84. anteisopentadecanoyl-phosphatidylserine decarboxylase, EC 4.1.1.65
   proton + Phosphatidylserine (12-methyl-tetradecanoyl, anteiso-C15) -> Carbon dioxide + Phosphatidylethanolamine (12-methyl-tetradecanoyl, anteiso-C15)  (cytosol)
   Genes: WP_002586233.1 or HMPREF1081_RS20245

85. anteisoheptadecanoyl-glycerol-3-phosphate O-acyltransferase, EC 2.3.1.15
   fa12coa,Anteiso-C17:0 CoA Anteisoheptadecanoyl-CoA + Glycerol 3-phosphate -> 1-anteisoheptadecanoyl-sn-glycerol 3-phosphate (14-methyl-hexadecanoyl, anteiso-C17) + Coenzyme A  (cytosol)
   Genes: HMPREF1081_RS09400 and HMPREF1081_RS01725

86. anteisoheptadecanoyl-1-acylglycerol-3-phosphate O-acyltransferase, EC 2.3.1.51
   1-anteisoheptadecanoyl-sn-glycerol 3-phosphate (14-methyl-hexadecanoyl, anteiso-C17) + fa12coa,Anteiso-C17:0 CoA Anteisoheptadecanoyl-CoA -> Coenzyme A + 1,2-dianteisoheptadecanoyl-sn-glycerol 3-phosphate (14-methyl-hexadecanoyl, anteiso-C17)  (cytosol)
   Genes: WP_002585011.1 or WP_002586827.1 or HMPREF1081_RS23065 or HMPREF1081_RS08940

87. anteisoheptadecanoyl-phosphatidate cytidylyltransferase, EC 2.7.7.41
   CTP + proton + 1,2-dianteisoheptadecanoyl-sn-glycerol 3-phosphate (14-methyl-hexadecanoyl, anteiso-C17) -> CDP-1,2-dianteisoheptadecanoylglycerol (14-methyl-hexadecanoyl, anteiso-C17) + Diphosphate  (cytosol)
   Genes: WP_002583365.1 or HMPREF1081_RS04405

88. anteisoheptadecanoyl-CDPdiacylglycerolsn-glycerol-3-phosphate 3-phosphatidyltransferase, EC 2.7.8.5
   CDP-1,2-dianteisoheptadecanoylglycerol (14-methyl-hexadecanoyl, anteiso-C17) + Glycerol 3-phosphate -> CMP + proton + Phosphatidylglycerophosphate (14-methyl-hexadecanoyl, anteiso-C17)  (cytosol)
   Genes: WP_002583580.1 or HMPREF1081_RS27675 or WP_002585865.1 or HMPREF1081_RS01825

89. anteisoheptadecanoyl-Phosphatidylglycerophosphate phosphohydrolase, EC 3.1.3.27
   Water + Phosphatidylglycerophosphate (14-methyl-hexadecanoyl, anteiso-C17) -> Phosphatidylglycerol (14-methyl-hexadecanoyl, anteiso-C17) + hydrogenphosphate  (cytosol)

90. anteisoheptadecanoyl-CDPdiacylglycerol-serine O-phosphatidyltransferase, EC 2.7.8.8
   CDP-1,2-dianteisoheptadecanoylglycerol (14-methyl-hexadecanoyl, anteiso-C17) + L-serine -> CMP + proton + Phosphatidylserine (14-methyl-hexadecanoyl, anteiso-C17)  (cytosol)
   Genes: HMPREF1081_RS20250 or WP_038259202.1

91. anteisoheptadecanoyl-phosphatidylserine decarboxylase, EC 4.1.1.65
   proton + Phosphatidylserine (14-methyl-hexadecanoyl, anteiso-C17) -> Carbon dioxide + Phosphatidylethanolamine (14-methyl-hexadecanoyl, anteiso-C17)  (cytosol)
   Genes: HMPREF1081_RS20245 or WP_002586233.1